De Novo Triacylglycerol Biosynthesis TG(15:0/20:5(5Z,8Z,11Z,14Z,17Z)/18:1(9Z)) (SMP0151737)

Organism: Bos taurus
Category: Metabolite Pathway / Metabolic
Propagated by homology from SMP0017545

Reactions among these elements:
1. Dihydroxyacetone phosphate + NADH => Glycerol 3-phosphate + NAD; enzyme: Glycerol-3-phosphate dehydrogenase [NAD(+)], cytoplasmic (GPD1)
2. Pentadecanoyl-CoA + Glycerol 3-phosphate => Coenzyme A + LysoPA(15:0/0:0); enzyme: Glycerol-3-phosphate acyltransferase (GNPAT), glycerol-3-phosphate acyltransferase
3. LysoPA(15:0/0:0) + Eicosapentaenoyl-CoA => Coenzyme A + PA(15:0/20:5(5Z,8Z,11Z,14Z,17Z)); enzyme: 1-Acyl-sn-glycerol-3-phosphate acyltransferase (AGPAT1)
4. PA(15:0/20:5(5Z,8Z,11Z,14Z,17Z)) + Water => DG(15:0/20:5(5Z,8Z,11Z,14Z,17Z)/0:0) + Phosphate; enzyme: Phosphatidate phosphatase
5. DG(15:0/20:5(5Z,8Z,11Z,14Z,17Z)/0:0) + Oleoyl-CoA => TG(15:0/20:5(5Z,8Z,11Z,14Z,17Z)/18:1(9Z)) + Coenzyme A; enzyme: Diacylglycerol O-acyltransferase

Proteins:
Glycerol-3-phosphate dehydrogenase [NAD(+)], cytoplasmic (GPD1, Q5EA88)

Metabolites:
Coenzyme A; DG(15:0/20:5(5Z,8Z,11Z,14Z,17Z)/0:0); Dihydroxyacetone phosphate; Eicosapentaenoyl-CoA; Glycerol 3-phosphate; Hydrogen Ion; LysoPA(15:0/0:0); NAD; NADH; Oleoyl-CoA; PA(15:0/20:5(5Z,8Z,11Z,14Z,17Z)); Pentadecanoyl-CoA; Phosphate; TG(15:0/20:5(5Z,8Z,11Z,14Z,17Z)/18:1(9Z)); Water

Summary:
A triglyceride (TG, triacylglycerol, TAG, or triacylglyceride) is an ester derived from glycerol and three fatty acids. Triglycerides are the main constituents of body fat in humans and other animals, as well as vegetable fat. They are also present in the blood to enable the bidirectional transference of adipose fat and blood glucose from the liver, and are a major component of human skin oils. (Wikipedia) De novo biosynthesis of triglycerides is also known as the phosphatidic acid pathway, and it is mainly associated with the liver and adipose tissue. All membrane-localized enzymes are coloured dark green in the image. First, dihydroxyacetone phosphate (or glycerone phosphate) from glycolysis is used by the cytosolic enzyme glycerol-3-phosphate dehydrogenase [NAD(+)] to synthesize sn-glycerol 3-phosphate. Second, the mitochondrial outer membrane enzyme glycerol-3-phosphate acyltransferase esterifies an acyl-group to the sn-1 position of sn-glycerol 3-phosphate to form 1-acyl-sn-glycerol 3-phosphate (lysophosphatidic acid or LPA). The next three steps are localized to the endoplasmic reticulum membrane. The enzyme 1-acyl-sn-glycerol-3-phosphate acyltransferase converts LPA into phosphatidic acid (1,2-diacyl-sn-glycerol 3-phosphate) by esterifying an acyl-group to the sn-2 position of the glycerol backbone. Next, magnesium-dependent phosphatidate phosphatase catalyzes the conversion of phosphatidic acid into diacylglycerol. Last, the enzyme diacylglycerol O-acyltransferase synthesizes triacylglycerol from diacylglycerol and a fatty acyl-CoA.

References:
PMID 16305752, PMID 16276094, PMID 11860120, PMID 19393038, PMID 11827942, PMID 12077321